Staphylococcus aureus subsp. aureus USA300 SEED model (ModelSEED/ProjectNotebooks): Reactions with no subsystem (part 5 of 5)
Organism: Staphylococcus aureus subsp. aureus USA300
579 reactions and 359 genes.

reaction | equation | compartment | EC | gene rule | PMID
Dipeptide transport via ABC system (ala-asp) | H2O [cytosol] + ATP [cytosol] + ala-L-asp-L [extracellular] → ADP [cytosol] + Phosphate [cytosol] + H+ [cytosol] + ala-L-asp-L [cytosol] | several | 3.6.3.23, 3.A.1.5.- | peg.745 and peg.1662 | -
Acetamide amidohydrolase | H2O + Acetamide → NH3 + Acetate | cytosol | 3.5.1.4 | peg.2558 | -
isohexadecanoyl-lipoteichoic acid synthesis (n=24), linked, N-acetylglucosamine substituted | 24 UDP-N-acetylglucosamine + Isohexadecanoyllipoteichoic acid (n=24), linked, unsubstituted ⇌ 24 UDP + Isohexadecanoyllipoteichoic acid (n=24), linked, N-acetyl-D-glucosamine | cytosol | 2.7.8.- | peg.2037 | -
dihydrolipoylprotein:NAD+ oxidoreductase | NADH + H+ + Lipoylprotein → NAD + Dihydrolipolprotein | cytosol | 1.8.1.4 | (peg.57 and peg.2506 and peg.2507 and peg.2506) or (peg.2463 and peg.2506 and peg.2507 and peg.2506) | -
FACOAL160(ISO) | ATP + CoA + H+ + fa6 → PPi + AMP + fa6coa | cytosol | 6.2.1.3 | (peg.1837) or (peg.639) | -
D-alanine transport in via proton symport | H+ [extracellular] + D-Alanine [extracellular] ⇌ H+ [cytosol] + D-Alanine [cytosol] | several | 2.A.3.1.- | (peg.852) or (peg.597) | -
isopentadecanoyl-lipoteichoic acid synthesis (n=24), unlinked, D-alanine substituted | 24 ATP + 24 D-Alanine + Isopentadecanoyllipoteichoic acid (n=24), linked, unsubstituted → 24 PPi + 24 AMP + Isopentadecanoyllipoteichoic acid (n=24), linked, D-alanine substituted | cytosol | - | peg.658 | -
palmitoyl-lipoteichoic acid synthesis (n=24), unlinked, D-alanine substituted | 24 ATP + 24 D-Alanine + Palmitoyllipoteichoic acid (n=24), linked, unsubstituted → 24 PPi + 24 AMP + Palmitoyllipoteichoic acid (n=24), linked, D-alanine substituted | cytosol | - | peg.658 | -
isohexadecanoyl-lipoteichoic acid synthesis (n=24), unlinked, D-alanine substituted | 24 ATP + 24 D-Alanine + Isohexadecanoyllipoteichoic acid (n=24), linked, unsubstituted → 24 PPi + 24 AMP + Isohexadecanoyllipoteichoic acid (n=24), linked, D-alanine substituted | cytosol | - | peg.658 | -
anteisoheptadecanoyl-lipoteichoic acid synthesis (n=24), unlinked, D-alanine substituted | 24 ATP + 24 D-Alanine + Anteisoheptadecanoyllipoteichoic acid (n=24), linked, unsubstituted → 24 PPi + 24 AMP + Anteisoheptadecanoyllipoteichoic acid (n=24), linked, D-alanine substituted | cytosol | - | peg.658 | -
myristoyl-lipoteichoic acid synthesis (n=24), unlinked, D-alanine substituted | 24 ATP + 24 D-Alanine + Myristoyllipoteichoic acid (n=24), linked, unsubstituted → 24 PPi + 24 AMP + 2 H+ + Myristoyllipoteichoic acid (n=24), linked, D-alanine substituted | cytosol | - | peg.658 | -
isotetradecanoyl-lipoteichoic acid synthesis (n=24), unlinked, D-alanine substituted | 24 ATP + 24 D-Alanine + Isotetradecanoyllipoteichoic acid (n=24), linked, unsubstituted → 24 PPi + 24 AMP + Isotetradecanoyllipoteichoic acid (n=24), linked, D-alanine substituted | cytosol | - | peg.658 | -
anteisopentadecanoyl-lipoteichoic acid synthesis (n=24), unlinked, D-alanine substituted | 24 ATP + H+ + 24 D-Alanine + Anteisopentadecanoyllipoteichoic acid (n=24), linked, unsubstituted → 24 PPi + 24 AMP + Anteisopentadecanoyllipoteichoic acid (n=24), linked, D-alanine substituted | cytosol | - | peg.658 | -
D-AlanineD-Alanine ligase (ADP-forming) | ATP + 2 D-Alanine → ADP + Phosphate + H+ + Ala-Ala | cytosol | 6.3.2.4 | peg.340 | -
UDP-N-acetylmuramoyl-L-alanyl-D-glutamyl-meso-2,6- | ATP + Ala-Ala + UDP-N-acetylmuramoyl-L-alanyl-D-gamma-glutamyl-meso-2-6-diaminopimelate → ADP + Phosphate + H+ + UDP-N-acetylmuramoyl-L-alanyl-D-glutamyl-6-carboxy-L-lysyl-D-alanyl- D-alanine | cytosol | 6.3.2.10 | peg.339 | -
palmitoyl-lipoteichoic acid synthesis (n=24), linked, glucose substituted | 24 UDP-glucose + Palmitoyllipoteichoic acid (n=24), linked, unsubstituted ⇌ 24 UDP + Palmitoyllipoteichoic acid (n=24), linked, glucose substituted | cytosol | 2.4.1.52 | (peg.1505) or (peg.630) | -
Maltose-ABC transport | H2O [cytosol] + ATP [cytosol] + Maltose [extracellular] → ADP [cytosol] + Phosphate [cytosol] + H+ [cytosol] + Maltose [cytosol] | several | 3.6.3.18, 3.6.3.19, 3.A.1.1.- | peg.1817 | -
rxn04456 | H+ + 5-Hydroxy-2-oxo-4-ureido-2,5-dihydro-1H-imidazole-5-carboxylate → CO2 + (S)(+)-Allantoin_C4H6N4O3 | cytosol | 4.1.1.- | UNIVERSAL | -
Ribonucleotide reductase: UTP | UTP + trdrd → H2O + dUTP + trdox | cytosol | 1.17.4.2 | peg.1812 | -
Thiamin-ABC transport | H2O [cytosol] + ATP [cytosol] + Thiamin [extracellular] → ADP [cytosol] + Phosphate [cytosol] + H+ [cytosol] + Thiamin [cytosol] | several | 7.6.2.p | peg.1705 and peg.1705 and peg.1706 | -
2',3'-Cyclic AMP 3'-nucleotidohydrolase | H2O + 2',3'-Cyclic AMP → 3'-AMP | cytosol | 3.1.4.16 | (peg.1274) or (peg.1327) | -
Choline-ABC transport | H2O [cytosol] + ATP [cytosol] + Choline [extracellular] → ADP [cytosol] + Phosphate [cytosol] + H+ [cytosol] + Choline [cytosol] | several | - | peg.604 and peg.605 and peg.715 and peg.716 and peg.604 and peg.605 and peg.715 and peg.604 and peg.604 and peg.605 | -
(S)-3-Hydroxydodecanoyl-CoA hydro-lyase | (S)-3-Hydroxydodecanoyl-CoA ⇌ H2O + (2E)-Dodecenoyl-CoA | cytosol | 4.2.1.17 | peg.1835 | -
acyl-CoA dehydrogenase (dodecanoyl-CoA) | NADH + H+ + (2E)-Dodecenoyl-CoA → NAD + Lauroyl-CoA | cytosol | 1.3.99.3 | (peg.1974) or (peg.1467) | -
Cobalamin uptake in via ABC transport | H2O [cytosol] + ATP [cytosol] + Vitamin B12r [extracellular] → ADP [cytosol] + Phosphate [cytosol] + H+ [cytosol] + Vitamin B12r [cytosol] | several | 3.6.3.33 | peg.913 | -
(S)-Hydroxyoctanoyl-CoA hydro-lyase | (S)-Hydroxyoctanoyl-CoA ⇌ H2O + (2E)-Octenoyl-CoA | cytosol | 4.2.1.17 | peg.1835 | -
acyl-CoA dehydrogenase (octanoyl-CoA) | NADH + H+ + (2E)-Octenoyl-CoA → NAD + Octanoyl-CoA | cytosol | 1.3.99.3 | (peg.1974) or (peg.1467) | -
(S)-Dihydroorotate:oxygen oxidoreductase | O2 + S-Dihydroorotate → H2O2 + Orotate | cytosol | 1.3.3.1 | peg.1637 | -
Orotidine-5'-phosphate:pyrophosphate phosphoribosyltransferase | PRPP + Orotate → PPi + Orotidylic acid | cytosol | 2.4.2.10 | peg.139 | -
Orotidine-5'-phosphate carboxy-lyase | H+ + Orotidylic acid → CO2 + UMP | cytosol | 4.1.1.23 | peg.138 | -
(S)-3-Hydroxytetradecanoyl-CoA:NAD+ oxidoreductase | NAD + (S)-3-Hydroxytetradecanoyl-CoA ⇌ NADH + H+ + 3-Oxotetradecanoyl-CoA | cytosol | 1.1.1.35 | (peg.1835) or (peg.2582) | -
Dipeptide transport via ABC system (ala-thr) | H2O [cytosol] + ATP [cytosol] + ala-L-Thr-L [extracellular] → ADP [cytosol] + Phosphate [cytosol] + H+ [cytosol] + ala-L-Thr-L [cytosol] | several | 3.A.1.5.- | peg.745 and peg.1662 | -
Lysophospholipase L1 (2-acylglycerophosphoethanolamine, n-C18:0) (periplasm) | H2O + H+ + L-2-Lysophosphatidylethanolamine → Glycerophosphoethanolamine + ocdca_C18H35O2 | cytosol | 3.1.1.5 | (peg.1203) or (peg.822) or (peg.741) | -
D-Methionine-ABC transport | H2O [cytosol] + ATP [cytosol] + D-Methionine [extracellular] → ADP [cytosol] + Phosphate [cytosol] + H+ [cytosol] + D-Methionine [cytosol] | several | 7.4.2.j | (peg.2468 and peg.2469 and peg.2470 and peg.2468 and peg.81 and peg.82) or (peg.81 and peg.82 and peg.83 and peg.2468 and peg.81 and peg.82) or (peg.2468 and peg.2469 and peg.2470 and peg.81 and peg.81 and peg.82) or (peg.81 and peg.82 and peg.83 and peg.81 and peg.81 and peg.82) or (peg.2468 and peg.2469 and peg.2470 and peg.721 and peg.81 and peg.82) or (peg.81 and peg.82 and peg.83 and peg.721 and peg.81 and peg.82) or (peg.2468 and peg.2469 and peg.2470 and peg.2468 and peg.2468 and peg.2469) or (peg.81 and peg.82 and peg.83 and peg.2468 and peg.2468 and peg.2469) or (peg.2468 and peg.2469 and peg.2470 and peg.81 and peg.2468 and peg.2469) or (peg.81 and peg.82 and peg.83 and peg.81 and peg.2468 and peg.2469) or (peg.2468 and peg.2469 and peg.2470 and peg.721 and peg.2468 and peg.2469) or (peg.81 and peg.82 and peg.83 and peg.721 and peg.2468 and peg.2469) | -
Copper export via ATPase | H2O [cytosol] + ATP [cytosol] + Cu2+ [cytosol] → ADP [cytosol] + Phosphate [cytosol] + Cu2+ [extracellular] + H+ [cytosol] | several | 3.6.3.-, 3.6.3.4, 3.A.3.-.- | (peg.748) or (peg.1437) | -
Dipeptide transport via ABC system (gly-pro-L) | H2O [cytosol] + ATP [cytosol] + gly-pro-L [extracellular] → ADP [cytosol] + Phosphate [cytosol] + H+ [cytosol] + gly-pro-L [cytosol] | several | 3.A.1.5.- | peg.745 and peg.1662 | -
isohexadecanoyl-lipoteichoic acid synthesis (n=24), linked, glucose substituted | 24 UDP-glucose + Isohexadecanoyllipoteichoic acid (n=24), linked, unsubstituted ⇌ 24 UDP + Isohexadecanoyllipoteichoic acid (n=24), linked, glucose substituted | cytosol | 2.4.1.52 | (peg.1505) or (peg.630) | -
Nicotinate D-ribonucleotide phosphohydrolase | H2O + Nicotinate ribonucleotide → Phosphate + H+ + Nicotinate D-ribonucleoside | cytosol | 3.1.3.5 | (peg.526) or (peg.114) | -
anteisoheptadecanoyl-UDP-glucosyltransferase (monoglucosyl) | UDP-glucose + 1,2-Dianteisoheptadecanoyl-sn-glycerol ⇌ UDP + Monoglucosyl-1,2 dianteisoheptadecanoylglycerol | cytosol | - | peg.1320 | -
anteisoheptadecanoyl-UDP-glucosyltransferase (diglucosyl) | UDP-glucose + Monoglucosyl-1,2 dianteisoheptadecanoylglycerol ⇌ UDP + Diglucosyl-1,2 dianteisoheptadecanoylglycerol | cytosol | - | peg.1320 | -
anteisoheptadecanoyl-lipoteichoic acid synthesis (n=24), linked, unsubstituted | 24 CDPglycerol + Diglucosyl-1,2 dianteisoheptadecanoylglycerol ⇌ 24 CMP + Anteisoheptadecanoyllipoteichoic acid (n=24), linked, unsubstituted | cytosol | 2.7.8.12 | INITIAL GAP FILLING | -
anteisoheptadecanoyl-lipoteichoic acid synthesis (n=24), linked, glucose substituted | 24 UDP-glucose + Anteisoheptadecanoyllipoteichoic acid (n=24), linked, unsubstituted ⇌ 24 UDP + Anteisoheptadecanoyllipoteichoic acid (n=24), linked, glucose substituted | cytosol | 2.4.1.52 | (peg.1505) or (peg.630) | -
anteisoheptadecanoyl-lipoteichoic acid synthesis (n=24), linked, N-acetylglucosamine substituted | 24 UDP-N-acetylglucosamine + Anteisoheptadecanoyllipoteichoic acid (n=24), linked, unsubstituted ⇌ 24 UDP + Anteisoheptadecanoyllipoteichoic acid (n=24), linked, N-acetyl-D-glucosamine | cytosol | 2.7.8.- | peg.2037 | -
Nicotinamide ribonucleotide phosphohydrolase | H2O + Nicotinamide ribonucleotide → Phosphate + H+ + N-Ribosylnicotinamide | cytosol | 3.1.3.5 | (peg.526) or (peg.114) | -
Pyrophosphate phosphohydrolase | H2O + PPi → 2 Phosphate + 2 H+ | cytosol | 3.6.1.1 | peg.1957 | -
isopentadecanoyl-lipoteichoic acid synthesis (n=24), linked, N-acetylglucosamine substituted | 24 UDP-N-acetylglucosamine + Isopentadecanoyllipoteichoic acid (n=24), linked, unsubstituted ⇌ 24 UDP + Isopentadecanoyllipoteichoic acid (n=24), linked, N-acetyl-D-glucosamine | cytosol | 2.7.8.- | peg.2037 | -
PIt6 | Phosphate [cytosol] + H+ [cytosol] → Phosphate [extracellular] + H+ [extracellular] | several | 2.A.20.-.- | peg.1285 | -
isotetradecanoyl-lipoteichoic acid synthesis (n=24), linked, glucose substituted | 24 UDP-glucose + Isotetradecanoyllipoteichoic acid (n=24), linked, unsubstituted ⇌ 24 UDP + Isotetradecanoyllipoteichoic acid (n=24), linked, glucose substituted | cytosol | 2.4.1.52 | (peg.1505) or (peg.630) | -
O-Succinylbenzoyl-CoA 1,4-dihydroxy-2-naphthoate-lyase | Succinylbenzoyl-CoA → CoA + 1-4-Dihydroxy-2-naphthoate | cytosol | 4.1.3.36 | peg.1513 | -
rxn05116 | H+ + 2-Amino-3-oxo-4-phosphonooxybutyrate → CO2 + 3-Amino-2-oxopropyl phosphate | cytosol | - | none (spontaneous) | -
salicylate,NADH:oxygen oxidoreductase | NADH + O2 + 2 H+ + m-Cresotic acid → H2O + NAD + CO2 + 4-Methylcatechol | cytosol | 1.14.13.1 | peg.2165 | -
Dipeptide transport via ABC system (ala-gln) | H2O [cytosol] + ATP [cytosol] + Ala-Gln [extracellular] → ADP [cytosol] + Phosphate [cytosol] + H+ [cytosol] + Ala-Gln [cytosol] | several | 3.6.3.23, 3.A.1.5.- | peg.745 and peg.1662 | -
D-gluconate transport via proton symport | H+ [extracellular] + GLCN [extracellular] ⇌ H+ [cytosol] + GLCN [cytosol] | several | - | peg.1055 | -
riboflavin transport in/out via proton symport | H+ [extracellular] + Riboflavin [extracellular] ⇌ H+ [cytosol] + Riboflavin [cytosol] | several | - | peg.1747 | -
AMID5 | H2O + Acrylamide → NH3 + Acrylate | cytosol | 3.5.1.4 | peg.2558 | -
Branched chain amino acid:H+ symporter (Leucine) | H+ [extracellular] + L-Leucine [extracellular] ⇌ H+ [cytosol] + L-Leucine [cytosol] | several | - | (peg.1364) or (peg.1648) or (peg.2424) | -
Indol-3-yl-pyruvate carboxy-lyase | H+ + Indolepyruvate → CO2 + Indoleacetaldehyde | cytosol | 4.1.1.43 | peg.1650 | -
D-ribose transport out via ABC system | H2O [cytosol] + ATP [cytosol] + D-Ribose [cytosol] → ADP [cytosol] + Phosphate [cytosol] + H+ [cytosol] + D-Ribose [extracellular] | several | 3.A.1.2.- | peg.2192 | -
D-Ribose ABC transport | H2O [cytosol] + ATP [cytosol] + D-Ribose [extracellular] → ADP [cytosol] + Phosphate [cytosol] + H+ [cytosol] + D-Ribose [cytosol] | several | 3.6.3.17 | peg.2192 | -